A KEGG organism pathway
Organism: Candidatus Portiera aleyrodidarum TV-BCN (Prokaryotes > Bacteria > other Gammaproteobacteria > Portiera)
The steps and any description are KEGG's general ones. This genome's genes are matched to them by orthology.

Reaction sequence 1:
(1) Pyruvate + Thiamin diphosphate => 2-(alpha-Hydroxyethyl)thiamine diphosphate. Pyruvate + Thiamin diphosphate <=> 2-(alpha-Hydroxyethyl)thiamine diphosphate + CO2 (R00014, EC 1.2.4.1). Catalysed by pyruvate dehydrogenase E1 component: aceE (PTV_169).
(2) 2-(alpha-Hydroxyethyl)thiamine diphosphate + Enzyme N6-(lipoyl)lysine <=> [Dihydrolipoyllysine-residue acetyltransferase] S-acetyldihydrolipoyllysine + Thiamin diphosphate (R03270, EC 1.2.4.1). Catalysed by pyruvate dehydrogenase E1 component: aceE.
(3) [Dihydrolipoyllysine-residue acetyltransferase] S-acetyldihydrolipoyllysine <=> Acetyl-CoA + Enzyme N6-(dihydrolipoyl)lysine. Acetyl-CoA + Enzyme N6-(dihydrolipoyl)lysine <=> CoA + [Dihydrolipoyllysine-residue acetyltransferase] S-acetyldihydrolipoyllysine (R02569, EC 2.3.1.12). Catalysed by pyruvate dehydrogenase E2 component (dihydrolipoyllysine-residue acetyltransferase): aceF (PTV_168).
* Alternative to steps 1-3: Pyruvate => Acetyl-CoA. Pyruvate + CoA + NAD+ <=> Acetyl-CoA + CO2 + NADH + H+ (R00209, EC 1.2.1.104). Catalysed by pyruvate dehydrogenase E1 component: aceE; dihydrolipoyl dehydrogenase: lpd (PTV_076); pyruvate dehydrogenase E2 component (dihydrolipoyllysine-residue acetyltransferase): aceF.
(4) Enzyme N6-(dihydrolipoyl)lysine <=> Enzyme N6-(lipoyl)lysine. Enzyme N6-(dihydrolipoyl)lysine + NAD+ <=> Enzyme N6-(lipoyl)lysine + NADH + H+ (R07618, EC 1.8.1.4). Catalysed by dihydrolipoyl dehydrogenase: lpd.

Further reactions:
* alpha-D-Glucose => alpha-D-Glucose 6-phosphate. ATP + alpha-D-Glucose <=> ADP + alpha-D-Glucose 6-phosphate (R01786, EC 2.7.1.2). Catalysed by glucokinase: glk (PTV_215).
* beta-D-Glucose => beta-D-Glucose 6-phosphate. ATP + beta-D-Glucose <=> ADP + beta-D-Glucose 6-phosphate (R01600, EC 2.7.1.2). Catalysed by glucokinase: glk.

This pathway is Glycolysis / Gluconeogenesis - Candidatus Portiera aleyrodidarum TV-BCN.
KEGG pathway plb00010
Class: Metabolism > Carbohydrate metabolism

Modules complete in this genome:
* Pyruvate oxidation, pyruvate => acetyl-CoA (M00307)
